One subsystem of SRR9220135.asm1 (Gibbons-Lab/2021_microbiome_course_data), a genome-scale metabolic model of an organism or community that the file does not name: 16 reactions and 13 genes.
The model file names no subsystems; reactions are grouped by the subsystem or pathway that their identifiers have in BiGG, VMH, KEGG or MetaCyc, so a group may be only a fragment of its pathway.

reaction | equation | compartment | EC | gene rule | PMID
Aldehyde dehydrogenase  propanal  NAD | H2O + NAD+ + Propanal => 2 H+ + NADH + Propionate (n-C3:0) | cytosol | - | k141_281_51 | -
Aldehyde dehydrogenase  aminoacetaldehyde  NAD | Aminoacetaldehyde C2H5NO + H2O + NAD+ => Glycine + 2 H+ + NADH | cytosol | - | k141_281_51 | -
Aldehyde dehydrogenase  pentanal  NAD | H2O + NAD+ + Pentanal => 2 H+ + NADH + Pentanoate | cytosol | 1.2.1.19, 1.2.1.24, 1.2.1.3 | k141_281_51 | -
Aldehyde dehydrogenase  hexanal  NAD | H2O + Hexanal + NAD+ => 2 H+ + Hexanoate (n-C6:0) + NADH | cytosol | 1.2.1.3, 1.2.1.36, 1.2.1.48, 1.2.1.5 | k141_281_51 | -
Beta glucosidase  cellobiose | Cellobiose + H2O => 2 D-Glucose | extracellular space | 3.2.1.21, 3.2.1.74 | k141_134_24 or k141_72_55 | -
Beta glucosidase  methyl alpha D glucoside | H2O + Alpha Methyl D glucoside => D-Glucose + Methanol | extracellular space | 3.2.1.21 | k141_72_55 | -
Beta glucosidase | H2O + Beta Methylglucoside => D-Glucose + Methanol | extracellular space | 3.2.1.21 | k141_72_55 | -
Galactarate dehydratase | D Galactarate => 5 Dehydro 4 deoxy D glucarate + H2O | cytosol | 4.2.1.42 | k141_91_30 | -
5 dehydro 4 deoxyglucarate aldolase | 5 Dehydro 4 deoxy D glucarate => 2 Hydroxy 3 oxopropanoate + Pyruvate | cytosol | 4.1.2.20 | - | -
2 hydroxy 3 oxopropionate reductase  NAD | (R)-Glycerate + NAD+ <=> 2 Hydroxy 3 oxopropanoate + H+ + NADH | cytosol | 1.1.1.60 | k141_91_27 | -
Glucarate dehydratase | D-Glucarate => 5 Dehydro 4 deoxy D glucarate + H2O | cytosol | 4.2.1.40 | k141_300_89 | -
Glyoxalate carboligase | 2 Glyoxylate + H+ => 2 Hydroxy 3 oxopropanoate + CO2 | cytosol | 4.1.1.47 | k141_164_5 | -
Inositol catabolic reactions  lumped | 2-Inosose + ATP => ADP + Dihydroxyacetone phosphate + 2 H+ + Malonate semialdehyde | cytosol | - | k141_91_41 | -
B phosphoglucomutase | Beta D glucose 6 phosphate <=> Beta D Glucose 1 phosphate | cytosol | 5.4.2.6 | k141_220_42 or k141_281_63 | -
Salicin 6 phosphate glucohydrolase | H2O + Salicin 6-phosphate => 2 Hydroxymethyl phenol + D-Glucose 6-phosphate | cytosol | 3.2.1.86 | k141_115_42 or k141_118_24 or k141_134_24 or (k141_115_42 and k141_134_24) | -
Tartrate decarboxylase | H+ + L-tartrate => CO2 + (R)-Glycerate | cytosol | 4.1.1.73 | k141_115_107 | -

Subsystem: Carbohydrates and related molecules